# Degradation of aromatic compounds - Pseudoxanthomonas sp. SE1
KEGG pathway psse01220
Organism: Pseudoxanthomonas sp. SE1 (Prokaryotes > Bacteria > other Gammaproteobacteria > Pseudoxanthomonas)
Derived from the reference map by orthology, which does not show that the pathway is active here.
Only part of this genome's gene assignments is listed here.
Class: Pathway map

Reactions
* 2-Hydroxymuconate semialdehyde => 2-Hydroxymuconate. 2-Hydroxymuconate semialdehyde + NAD+ + H2O <=> 2-Hydroxymuconate + NADH + H+ (R02762, EC 1.2.1.85). Catalysed by aminomuconate-semialdehyde/2-hydroxymuconate-6-semialdehyde dehydrogenase: OY559_09145.
* 2-Hydroxy-2,4-pentadienoate => 4-Hydroxy-2-oxopentanoate. 2-Hydroxy-2,4-pentadienoate + H2O <=> 4-Hydroxy-2-oxopentanoate (R02601, EC 4.2.1.80). Catalysed by 2-keto-4-pentenoate hydratase: OY559_02830.
* 2-Hydroxy-5-methyl-cis,cis-muconic semialdehyde => 2-Hydroxy-5-methyl-cis,cis-muconate. 2-Hydroxy-5-methyl-cis,cis-muconic semialdehyde + NAD+ + H2O <=> 2-Hydroxy-5-methyl-cis,cis-muconate + NADH + H+ (R05353, EC 1.2.1.85). Catalysed by aminomuconate-semialdehyde/2-hydroxymuconate-6-semialdehyde dehydrogenase: OY559_09145.
* epsilon-Caprolactone => 6-Hydroxyhexanoic acid. epsilon-Caprolactone + H2O <=> 6-Hydroxyhexanoic acid (R03751, EC 3.1.1.17). Catalysed by gluconolactonase: OY559_01020.
* 1-Hydroxymethylnaphthalene => 1-Naphthaldehyde. 1-Hydroxymethylnaphthalene + NAD+ <=> 1-Naphthaldehyde + NADH + H+ (R06917, EC 1.1.1.1). Catalysed by S-(hydroxymethyl)glutathione dehydrogenase / alcohol dehydrogenase: OY559_01365; alcohol dehydrogenase, propanol-preferring: adhP (OY559_01600).
* (2-Naphthyl)methanol => 2-Naphthaldehyde. (2-Naphthyl)methanol + NAD+ <=> 2-Naphthaldehyde + NADH + H+ (R06927, EC 1.1.1.1). Catalysed by S-(hydroxymethyl)glutathione dehydrogenase / alcohol dehydrogenase: OY559_01365; alcohol dehydrogenase, propanol-preferring: adhP.
